Tyrosine metabolism in Burkholderia sp. KJ006
Subsystem of Path2Models BMID000000142084, a genome-scale metabolic model of Burkholderia sp. KJ006. It holds 20 reactions and 28 genes.
The model assigns no subsystems; reactions are grouped by the KEGG pathway of their KEGG reaction, so a group may be only a fragment of its pathway. Arrows are two-way because the pipeline did not curate directions.

reaction | equation | compartment | EC | gene rule | PMID
MNXR4910_i: Succinate-semialdehyde:NADP+ oxidoreductase | 2 H(+) + succinate(2-) + NADPH <=> 4-oxobutanoate + H2O + NADP(+) | intracellular | 1.2.1.16, 1.2.1.79 | MYA_3220 or MYA_4253 or MYA_4274 or MYA_5139 or MYA_5830 | -
MNXR59642_i: 5-carboxymethyl-2-hydroxymuconic-semialdehyde:NADP+ oxidoreductase | H(+) + H(+) + (3E)-5-oxopent-3-ene-1,2,5-tricarboxylate + NADPH <=> 5-Carboxymethyl-2-hydroxymuconic semialdehyde + H2O + NADP(+) | intracellular | 1.1.1.312, 1.2.1.45 | MYA_4419 | -
MNXR56777_i: 3,4-Dihydroxyphenylacetate:oxygen 2,3-oxidoreductase (decyclizing) | H(+) + 5-Carboxymethyl-2-hydroxymuconic semialdehyde <=> dioxygen + (3,4-dihydroxyphenyl)acetate | intracellular | 1.13.11.15 | MYA_4418 | -
MNXR120_i: 4-Hydroxyphenylpyruvate:oxygen oxidoreductase (hydroxylating,decarboxylating) | CO(2) + homogentisate <=> 3-(4-hydroxyphenyl)pyruvate + dioxygen | intracellular | 1.13.11.27 | MYA_0241 or MYA_3181 or MYA_4294 | -
MNXR32524_i: L-tyrosine:2-oxoglutarate aminotransferase | 2-oxoglutarate + L-tyrosine zwitterion <=> 3-(4-hydroxyphenyl)pyruvate + L-glutamate | intracellular | 2.6.1.1, 2.6.1.5, 2.6.1.57, 2.6.1.9 | MYA_0345 or MYA_2566 or MYA_4283 or MYA_2002 or MYA_4334 | -
MNXR14134_i: L-Tyrosine:oxygen oxidoreductase (deaminating) | H(+) + H2O + dioxygen + L-tyrosine zwitterion <=> H(+) + NH4(+) + 3-(4-hydroxyphenyl)pyruvate + hydrogen peroxide | intracellular | 1.4.3.2 | MYA_0345 or MYA_2002 or MYA_2566 or MYA_4283 or MYA_4334 | -
MNXR18726_i: L-tyrosine:pyruvate aminotransferase | pyruvate + L-tyrosine zwitterion <=> 3-(4-hydroxyphenyl)pyruvate + L-alanine zwitterion | intracellular | 2.6.1.58 | MYA_0345 or MYA_2002 or MYA_2566 or MYA_4283 or MYA_4334 | -
MNXR2959_i: Homogentisate:oxygen 1,2-oxidoreductase (decyclizing) | H(+) + 4-maleylacetoacetate <=> homogentisate + dioxygen | intracellular | 1.13.11.5 | MYA_0711 | -
MNXR56603_i: 5-carboxymethyl-2-hydroxymuconic-semialdehyde:NAD+ oxidoreductase | 2 H(+) + NADH(2-) + (3E)-5-oxopent-3-ene-1,2,5-tricarboxylate <=> 5-Carboxymethyl-2-hydroxymuconic semialdehyde + H2O + NAD(+) | intracellular | 1.1.1.312, 1.2.1.45, 1.2.1.60 | MYA_4419 | -
MNXR4909_i: Succinate-semialdehyde:NAD+ oxidoreductase | 2 H(+) + NADH(2-) + succinate(2-) <=> 4-oxobutanoate + H2O + NAD(+) | intracellular | 1.2.1.16, 1.2.1.24 | MYA_3220 or MYA_4253 or MYA_4274 or MYA_5139 or MYA_5830 | -
MNXR111_i: 3,4-dihydroxyphenylethyleneglycol:NAD+ oxidoreductase | 3,4-dihydroxyphenylethyleneglycol + NAD(+) <=> H(+) + NADH(2-) + 3,4-dihydroxymandelaldehyde | intracellular | 1.1.1.1 | MYA_4222 or MYA_5698 or MYA_5857 | -
MNXR59271_i: 4-hydroxy-2-oxo-heptandioate succinate semialdehyde-lyase (pyruvate-forming) | 4-oxobutanoate + pyruvate <=> 4-hydroxy-2-ketopimelate | intracellular | 4.1.2.-, 4.1.2.n4 | MYA_4415 | -
MNXR59732_i: R04895 | 2-oxohept-3-enedioate + H2O <=> 4-hydroxy-2-ketopimelate | intracellular | 4.2.1.- | MYA_4416 | -
MNXR59607_i: R04131 | H2O + 2-Oxohept-3-enedioate <=> 4-hydroxy-2-ketopimelate | intracellular | 4.2.1.- | MYA_4416 | -
MNXR15471_i: 3-Maleylpyruvate cis-trans-isomerase | 3-maleylpyruvate <=> 3-fumarylpyruvate | intracellular | 5.2.1.2, 5.2.1.4 | MYA_2571 | -
MNXR14732_i: 3-fumarylpyruvate fumarylhydrolase | H2O + 3-fumarylpyruvate <=> H(+) + pyruvate + fumarate(2-) | intracellular | 3.7.1.-, 3.7.1.20, 3.7.1.5 | MYA_4163 | -
MNXR2339_i: 4-fumarylacetoacetate fumarylhydrolase | H2O + 4-fumarylacetoacetate(2-) <=> H(+) + acetoacetate + fumarate(2-) | intracellular | 3.7.1.2 | MYA_0712 or MYA_1520 or MYA_2672 | -
MNXR41530_i: 5-Carboxymethyl-2-hydroxymuconate delta2,delta4-2-oxo,delta3-isomerase | (3E)-5-oxopent-3-ene-1,2,5-tricarboxylate <=> 5-Carboxy-2-oxohept-3-enedioate | intracellular | 5.3.3.10 | MYA_4417 | -
MNXR41531_i: 5-oxopent-3-ene-1,2,5-tricarboxylate carboxy-lyase | H(+) + 5-Carboxy-2-oxohept-3-enedioate <=> CO(2) + 2-oxohept-3-enedioate | intracellular | 4.1.1.68 | MYA_4420 | -
MNXR41433_i: R04134 | 2-oxohept-3-enedioate <=> 2-Oxohept-3-enedioate | intracellular | 5.3.3.- | MYA_4420 | -